AGORA2 Bifidobacterium breve 2L: Phenylalanine metabolism
Organism: Bifidobacterium breve 2L
10 reactions and 10 genes.

reaction | equation | compartment | EC | gene rule | PMID
DDPA: 3-deoxy-D-arabino-heptulosonate 7-phosphate synthetase | D-Erythrose 4-phosphate + H2O + Phosphoenolpyruvate -> 2-Dehydro-3-deoxy-D-arabino-heptonate 7-phosphate + phosphate | cytosol | 4.1.2.15 | unknown genes and (B2L_RS07940 or B2L_RS07945) | -
DHQS: 3-dehydroquinate synthase | 2-Dehydro-3-deoxy-D-arabino-heptonate 7-phosphate -> 3-Dehydroquinate + phosphate | cytosol | 4.2.3.4 | B2L_RS02540 | -
DHQTi: 3-dehydroquinate dehydratase, irreversible | 3-Dehydroquinate -> 3-Dehydroshikimate + H2O | cytosol | 4.2.1.10 | B2L_RS02545 | -
SHK3Dr: shikimate dehydrogenase | 3-Dehydroshikimate + H+ + NADPH <-> NADP+ + Shikimate | cytosol | 1.1.1.25 | B2L_RS02880 | -
SHKK: shikimate kinase | ATP + Shikimate -> ADP + H+ + Shikimate 5-phosphate | cytosol | 2.7.1.71 | B2L_RS02540 | -
PSCVT: 3-phosphoshikimate 1-carboxyvinyltransferase | Phosphoenolpyruvate + Shikimate 5-phosphate <-> 5-O-(1-Carboxyvinyl)-3-phosphoshikimate + phosphate | cytosol | 2.5.1.19 | B2L_RS01910 | -
CHORS: chorismate synthase | 5-O-(1-Carboxyvinyl)-3-phosphoshikimate -> chorismate + phosphate | cytosol | 4.2.3.5 | B2L_RS02535 | -
LARGNAT: L-arogenate:2-oxoglutarate aminotransferase | L-Arogenate + Oxaloacetate <-> L-aspartate + Prephenate | cytosol | 2.6.1.57 | B2L_RS02865 | -
PPNDH: prephenate dehydratase | H+ + Prephenate -> CO2 + H2O + keto-phenylpyruvate | cytosol | 4.2.1.51 | B2L_RS00395 | -
PHETA1: Phenylalanine Transaminase | 2-Oxoglutarate + L-phenylalanine <-> L-glutamate + keto-phenylpyruvate | cytosol | 2.6.1.1, 2.6.1.42, 2.6.1.5, 2.6.1.57, 2.6.1.58, 2.6.1.9 | B2L_RS02865 or (B2L_RS00040 and unknown gene) | -

Genes: B2L_RS02535, B2L_RS07940, B2L_RS07945, B2L_RS02540, B2L_RS02545, B2L_RS02865, B2L_RS00040, B2L_RS00395, B2L_RS01910, B2L_RS02880